A KEGG organism pathway
Organism: Lysinibacillus sp. MHQ-1 (Prokaryotes > Bacteria > Bacillati > Bacillota)
Derived from the reference map by orthology, which does not show that the pathway is active here.
Only part of this genome's gene assignments is listed here.

## Reactions
  D-Ribose 5-phosphate <=> D-Ribulose 5-phosphate (R01056, EC 5.3.1.6). Catalysed by ribose 5-phosphate isomerase B: rpiB (OL548_08970).
  D-Xylulose 5-phosphate <=> D-Ribulose 5-phosphate. D-Ribulose 5-phosphate <=> D-Xylulose 5-phosphate (R01529, EC 5.1.3.1). Catalysed by ribulose-phosphate 3-epimerase: rpe (OL548_12225).
  (S)-4-Amino-5-oxopentanoate <=> 5-Aminolevulinate. 5-Aminolevulinate <=> (S)-4-Amino-5-oxopentanoate (R02272, EC 5.4.3.8). Catalysed by glutamate-1-semialdehyde 2,1-aminomutase: hemL (OL548_28940).
  Hydrogen sulfide + O-Acetyl-L-serine <=> Acetate + L-Cysteine. O-Acetyl-L-serine + Hydrogen sulfide <=> L-Cysteine + Acetate (R00897, EC 2.5.1.47). Catalysed by cysteine synthase: cysK (OL548_05725).
  D-Allose 6-phosphate <=> D-Allulose 6-phosphate (R09030, EC 5.3.1.6). Catalysed by ribose 5-phosphate isomerase B: rpiB.

Name of this pathway: Microbial metabolism in diverse environments - Lysinibacillus sp. MHQ-1
KEGG pathway lym01120
Class: Pathway map
